fatty acid biosynthesis initiation I in an organism or community that the file does not name
Subsystem of Generated by homology with MetaCyc database (JunGeng/Microbiota-D3), a genome-scale metabolic model of an organism or community that the file does not name. It holds 3 reactions and 4 genes.

1. acetyl-CoA carboxyltransferase;acetyl-CoA carboxylase;acetyl-CoA carboxytransferase;acetyl/propionyl-coa carboxylase alpha chain;Biotin carboxylase;acetyl CoA carboxytransferase (RXN0-5055), EC 2.1.3.15
   acetyl-CoA + a [BCCP dimer]-N6-carboxybiotinyl-L-lysine -> malonyl-CoA + a [BCCP dimer]-N6-biotinyl-L-lysine  (system)
   Genes: WP_011374528.1 or WP_076631881.1

2. malonyl CoA-acyl carrier protein transacylase;[acyl-carrier-protein] S-malonyltransferase;[acp] S-malonyltransferase;malonyl-CoA:ACP transacylase;[acyl-carrier protein] S-malonyltransferase;malonyl CoA-acyl carrier protein transacylase, mitochondrial;malonyl-CoA:[acyl-carrier protein] S-malonyltransferase (MALONYL-COA-ACP-TRANSACYL-RXN), EC 2.3.1.86, 2.3.1.85, 2.3.1.39
   Acyl carrier protein + malonyl-CoA -> CoA + Malonyl-acyl-carrierprotein-  (system)
   Genes: WP_011374521.1

3. acetoacyl-[acp] synthase;beta-ketoacyl-ACP synthase;beta-ketoacyl-[acp] synthase;beta-ketoacyl-[acyl-carrier-protein] synthase (2.3.1.180-RXN), EC 2.3.1.180
   acetyl-CoA + Malonyl-acyl-carrierprotein- + H+ -> Acetoacetyl-ACP + CO2 + CoA  (system)
   Genes: WP_076631883.1